# Cardiolipin Biosynthesis CL(i-13:0/a-17:0/i-16:0/i-14:0) (SMP0056098, PW057016)

Organism: Homo sapiens
Category: Disease

## Description
Cardiolipin (CL) is an important component of the inner mitochondrial membrane where it constitutes about 20% of the total lipid composition. It is essential for the optimal function of numerous enzymes that are involved in mitochondrial energy metabolism. (Wikipedia) Cardiolipin biosynthesis occurs mainly in the mitochondria, but there also exists an alternative synthesis route for CDP-diacylglycerol that takes place in the endoplasmic reticulum. This second route may supplement this pathway. All membrane-localized enzymes are coloured dark green in the image. First, dihydroxyacetone phosphate (or glycerone phosphate) from glycolysis is used by the cytosolic enzyme glycerol-3-phosphate dehydrogenase [NAD(+)] to synthesize sn-glycerol 3-phosphate. Second, the mitochondrial outer membrane enzyme glycerol-3-phosphate acyltransferase esterifies an acyl-group to the sn-1 position of sn-glycerol 3-phosphate to form 1-acyl-sn-glycerol 3-phosphate (lysophosphatidic acid or LPA). Third, the enzyme 1-acyl-sn-glycerol-3-phosphate acyltransferase converts LPA into phosphatidic acid (PA or 1,2-diacyl-sn-glycerol 3-phosphate) by esterifying an acyl-group to the sn-2 position of the glycerol backbone. PA is then transferred to the inner mitochondrial membrane to continue cardiolipin synthesis. Fourth, magnesium-dependent phosphatidate cytidylyltransferase catalyzes the conversion of PA into CDP-diacylglycerol. Fifth, CDP-diacylglycerol--glycerol-3-phosphate 3-phosphatidyltransferase synthesizes phosphatidylglycerophosphate (PGP). Sixth, phosphatidylglycerophosphatase and protein-tyrosine phosphatase dephosphorylates PGP to form phosphatidylglycerol (PG). Last, cardiolipin synthase catalyzes the synthesis of cardiolipin by transferring a phosphatidyl group from a second CDP-diacylglycerol to PG. It requires a divalent metal cation cofactor. Newly synthesized cardiolipins undergo remodeling, a process carried out by the enzyme tafazzin. A mutated tafazzin gene disrupts this post-synthetic remodeling and causes Barth syndrome (BTHS), an X-linked human disease (PMID: 16973164). BTHS patients seem to lack acyl specificity and consequently, many potential cardiolipin species can exist (PMID: 16226238).

## Proteins
Phosphatidate cytidylyltransferase 2 (CDS2, O95674); Cardiolipin synthase (CRLS1, Q9UJA2); CDP-diacylglycerol--glycerol-3-phosphate 3-phosphatidyltransferase, mitochondrial (PGS1, Q32NB8); Glycerol-3-phosphate acyltransferase 1, mitochondrial (GPAM, Q9HCL2); Glycerol-3-phosphate dehydrogenase [NAD(+)], cytoplasmic (GPD1, P21695); Phosphatidylglycerophosphatase and protein-tyrosine phosphatase 1 (PTPMT1, Q8WUK0); 1-acyl-sn-glycerol-3-phosphate acyltransferase epsilon (AGPAT5, Q9NUQ2)

## Metabolites
Anteisoheptadecanoyl-CoA; CDP-DG(i-13:0/a-17:0); CDP-DG(i-16:0/i-14:0); CL(i-13:0/a-17:0/i-16:0/i-14:0); Coenzyme A; Cytidine monophosphate; Cytidine triphosphate; Dihydroxyacetone phosphate; Glycerol 3-phosphate; Hydrogen Ion; Isotridecanoyl-CoA; LPA(i-13:0/0:0); NAD; NADH; PA(i-13:0/a-17:0); PG(i-13:0/a-17:0); PGP(i-13:0/a-17:0); Phosphate; Pyrophosphate; Water

## Reactions
1. NADH + Dihydroxyacetone phosphate + Hydrogen Ion => NAD + Glycerol 3-phosphate; enzyme: Glycerol-3-phosphate dehydrogenase [NAD(+)], cytoplasmic (GPD1)
2. Isotridecanoyl-CoA + Glycerol 3-phosphate => Coenzyme A + LPA(i-13:0/0:0); enzyme: Glycerol-3-phosphate acyltransferase 1, mitochondrial (GPAM)
3. Anteisoheptadecanoyl-CoA + LPA(i-13:0/0:0) => Coenzyme A + PA(i-13:0/a-17:0); enzyme: 1-acyl-sn-glycerol-3-phosphate acyltransferase epsilon (AGPAT5)
4. Cytidine triphosphate + PA(i-13:0/a-17:0) => CDP-DG(i-13:0/a-17:0) + Pyrophosphate; enzyme: Phosphatidate cytidylyltransferase 2 (CDS2); EC 2.7.7.41
5. CDP-DG(i-13:0/a-17:0) + Glycerol 3-phosphate => Cytidine monophosphate + PGP(i-13:0/a-17:0); enzyme: CDP-diacylglycerol--glycerol-3-phosphate 3-phosphatidyltransferase, mitochondrial (PGS1); EC 2.7.8.5
6. Water + PGP(i-13:0/a-17:0) => PG(i-13:0/a-17:0) + Phosphate; enzyme: Phosphatidylglycerophosphatase and protein-tyrosine phosphatase 1 (PTPMT1)
7. CDP-DG(i-16:0/i-14:0) + PG(i-13:0/a-17:0) => Cytidine monophosphate + CL(i-13:0/a-17:0/i-16:0/i-14:0); enzyme: Cardiolipin synthase (CRLS1)

## Linked pathways
Glycolysis via Dihydroxyacetone phosphate

## References
PMID 16678169, PMID 21173190, PMID 22409430, PMID 18238778, PMID 16460752, PMID 24549054, PMID 7772607, PMID 14702039, PMID 17974005